Heriocheircanceri (maureencarey/paradigm): Oxidative Phosphorylation
Organism: an organism or community that the file does not name
6 reactions and 6 genes.
The model file names no subsystems; reactions are grouped by the subsystem or pathway that their identifiers have in BiGG, VMH, KEGG or MetaCyc, so a group may be only a fragment of its pathway.

- H+ + NADPH + Oxidized thioredoxin => NADP+ + Reduced thioredoxin in the cytosol. Thioredoxin reductase (NADPH) (EC 1.6.4.5, 1.8.1.9), encoded by A0H76_2180-t39_1-p1. KEGG R02016; MetaNetX MNXR104766.
- Glycerol 3-phosphate + Menaquinone 8 => Dihydroxyacetone phosphate + Menaquinol 8 in the cytosol. Glycerol-3-phosphate dehydrogenase (menaquinone-8), encoded by A0H76_1137-t39_1-p1. Rhea 29225, 29223; MetaNetX MNXR99881.
- Glycerol 3-phosphate + Ubiquinone-8 => Dihydroxyacetone phosphate + Ubiquinol-8 in the cytosol. Glycerol-3-phosphate dehydrogenase (ubiquinone-8), encoded by A0H76_1137-t39_1-p1. Rhea 28752, 28751; MetaNetX MNXR99880.
- ATP [cytosol] + Calcium [extracellular space] + H2O [cytosol] => ADP [cytosol] + Calcium [cytosol] + H+ [cytosol] + Phosphate [cytosol]. Calcium transport via ABC system (EC 3.6.3.8), encoded by A0H76_2032-t39_1-p1 or A0H76_924-t39_1-p1. Rhea 18106, 18108; MetaNetX MNXR96434.
- 2-Demethylmenaquinone 8 + Glycerol 3-phosphate => 2-Demethylmenaquinol 8 + Dihydroxyacetone phosphate in the cytosol. Glycerol-3-phosphate dehydrogenase (demethylmenaquinone-8) (EC 1.1.99.5), encoded by A0H76_1137-t39_1-p1. MetaNetX MNXR99882.
- ADP [cytosol] + 4 H+ [extracellular space] + Phosphate [cytosol] => ATP [cytosol] + H2O [cytosol] + 3 H+ [cytosol]. ATP synthase (four protons for one ATP) (EC 3.6.3.14), encoded by (A0H76_1094-t39_1-p1 and A0H76_589-t39_1-p1) or A0H76_1094-t39_1-p1. MetaNetX MNXR96136.

Genes: A0H76_2180-t39_1-p1, A0H76_1137-t39_1-p1, A0H76_2032-t39_1-p1, A0H76_924-t39_1-p1, A0H76_1094-t39_1-p1, A0H76_589-t39_1-p1